Novobiocin biosynthesis - Pseudomonas putida S16
KEGG pathway ppt00401
Organism: Pseudomonas putida S16 (Prokaryotes > Bacteria > other Gammaproteobacteria > Pseudomonas)
Projected from a reference pathway through KEGG orthologs, so not all of it need apply to this organism.
Class: Metabolism > Biosynthesis of other secondary metabolites

## Reactions
- L-Tyrosine <=> 3-(4-Hydroxyphenyl)pyruvate. L-Tyrosine + 2-Oxoglutarate <=> 3-(4-Hydroxyphenyl)pyruvate + L-Glutamate (R00734, EC 2.6.1.57, 2.6.1.9). Catalysed by histidinol-phosphate aminotransferase: PPS_0995; aromatic-amino-acid transaminase: PPS_1561, PPS_3083.
- Prephenate => 3-(4-Hydroxyphenyl)pyruvate. Prephenate + NAD+ <=> 3-(4-Hydroxyphenyl)pyruvate + CO2 + NADH + H+ (R01728, EC 1.3.1.12). Catalysed by cyclohexadieny/prephenate dehydrogenase / 3-phosphoshikimate 1-carboxyvinyltransferase: PPS_1411.
